AGORA2 Bacteroides sp 1 1 30: Vitamin B6 metabolism
Organism: Bacteroides sp 1 1 30
13 reactions and 13 genes.

reaction | equation | compartment | EC | gene rule | PMID
Erythrose 4-phosphate dehydrogenase | D-Erythrose 4-phosphate + Water + Nicotinamide adenine dinucleotide <=> 4-Phospho-D-erythronate + 2 proton + Nicotinamide adenine dinucleotide - reduced | cytosol | 1.2.1.72 | 457387.3.4976.peg | -
Erythronate 4-phosphate (4per) dehydrogenase | 4-Phospho-D-erythronate + Nicotinamide adenine dinucleotide <=> proton + Nicotinamide adenine dinucleotide - reduced + 2-Oxo-3-hydroxy-4-phosphobutanoate | cytosol | 1.1.1.290 | 457387.3.1773_3.peg or 457387.3.3421_4.peg or 457387.3.3478_4.peg | -
O-Phospho-4-hydroxy-L-threonine:2-oxoglutarate aminotransferase | L-glutamate + 2-Oxo-3-hydroxy-4-phosphobutanoate <=> 2-Oxoglutarate + O-Phospho-4-hydroxy-L-threonine | cytosol | 2.6.1.52 | 457387.3.3422.peg | -
4-Hydroxy-L-threonine synthase | Water + O-Phospho-4-hydroxy-L-threonine => 4-Hydroxy-L-threonine + hydrogenphosphate | cytosol | 4.2.3.1 | 457387.3.peg.816 | -
Pyridoxine 5-phosphate synthase | 1-deoxy-D-xylulose 5-phosphate + Nicotinamide adenine dinucleotide + O-Phospho-4-hydroxy-L-threonine => Carbon dioxide + 2 Water + proton + Nicotinamide adenine dinucleotide - reduced + Pyridoxine 5-phosphate + hydrogenphosphate | cytosol | 2.6.99.2 | 457387.3.peg.1880 | -
Pyridoxine 5-Phosphate Oxidase | O2 + Pyridoxine 5-phosphate => Hydrogen peroxide + Pyridoxal 5-phosphate | cytosol | 1.4.3.5 | 457387.3.4024.peg | -
pyridoxine 5-phosphate oxidase (anaerboic | Nicotinamide adenine dinucleotide + Pyridoxine 5-phosphate => proton + Nicotinamide adenine dinucleotide - reduced + Pyridoxal 5-phosphate | cytosol | 1.4.3.5 | 457387.3.peg.4024 | -
NAD-dependent threonine 4-phosphate dehydrogenase | Nicotinamide adenine dinucleotide + O-Phospho-4-hydroxy-L-threonine <=> 2-Amino-3-oxo-4-phosphonooxybutyrate + proton + Nicotinamide adenine dinucleotide - reduced | cytosol | 1.1.1.262 | 457387.3.4682_6.peg | -
pyridoxine 5-phosphate synthase | 3-Amino-2-oxopropyl phosphate + 1-deoxy-D-xylulose 5-phosphate => 2 Water + proton + Pyridoxine 5-phosphate + hydrogenphosphate | cytosol | 2.6.99.2 | 457387.3.1880.peg | -
Pyridoxamine Kinase | ATP + Pyridoxamine => ADP + proton + Pyridoxamine 5-phosphate | cytosol | 2.7.1.35 | 457387.3.peg.3774 | -
Pyridoxamine 5-Phosphate Oxidase | Water + O2 + Pyridoxamine 5-phosphate => Hydrogen peroxide + Ammonium + Pyridoxal 5-phosphate | cytosol | 1.4.3.5 | 457387.3.peg.4024 | -
Pyridoxal Kinase | ATP + Pyridoxal => ADP + proton + Pyridoxal 5-phosphate | cytosol | 2.7.1.35 | 457387.3.3774_11.peg | -
Pyridoxine Kinase | ATP + Pyridoxine => ADP + proton + Pyridoxine 5-phosphate | cytosol | 2.7.1.35 | 457387.3.peg.3774 | -